A KEGG organism pathway
Organism: Janthinobacterium sp. LM6 (Prokaryotes > Bacteria > Betaproteobacteria > Janthinobacterium)
The steps and any description are KEGG's general ones. This genome's genes are matched to them by orthology.

## Reaction sequence 1
(1) Pyruvate => (S)-2-Acetolactate. (S)-2-Acetolactate + CO2 <=> 2 Pyruvate (R00226, EC 2.2.1.6). Catalysed by acetolactate synthase I/II/III large subunit: BZG29_04205, BZG29_05580, BZG29_20820; acetolactate synthase I/III small subunit: BZG29_20815.
(2) (S)-2-Acetolactate <=> 3-Hydroxy-3-methyl-2-oxobutanoic acid (R05071, EC 1.1.1.86). Catalysed by ketol-acid reductoisomerase: BZG29_20810.
(3) 3-Hydroxy-3-methyl-2-oxobutanoic acid => (R)-2,3-Dihydroxy-3-methylbutanoate. (R)-2,3-Dihydroxy-3-methylbutanoate + NADP+ <=> 3-Hydroxy-3-methyl-2-oxobutanoic acid + NADPH + H+ (R04440, EC 1.1.1.86). Catalysed by ketol-acid reductoisomerase: BZG29_20810.
* Alternative to steps 2-3: (S)-2-Acetolactate => (R)-2,3-Dihydroxy-3-methylbutanoate. (R)-2,3-Dihydroxy-3-methylbutanoate + NADP+ <=> (S)-2-Acetolactate + NADPH + H+ (R04439, EC 1.1.1.86). Catalysed by ketol-acid reductoisomerase: BZG29_20810.
(4) (R)-2,3-Dihydroxy-3-methylbutanoate => 3-Methyl-2-oxobutanoic acid. (R)-2,3-Dihydroxy-3-methylbutanoate <=> 3-Methyl-2-oxobutanoic acid + H2O (R04441, EC 4.2.1.9). Catalysed by dihydroxy-acid dehydratase: BZG29_23615.
(5) 3-Methyl-2-oxobutanoic acid <=> L-Valine. L-Valine + 2-Oxoglutarate <=> 3-Methyl-2-oxobutanoic acid + L-Glutamate (R01214, EC 2.6.1.42). Catalysed by branched-chain amino acid aminotransferase: BZG29_12210.
(6) New starting compound: 2-Oxobutanoate => (S)-2-Aceto-2-hydroxybutanoate. Pyruvate + 2-Oxobutanoate <=> (S)-2-Aceto-2-hydroxybutanoate + CO2 (R08648, EC 2.2.1.6). Catalysed by acetolactate synthase I/II/III large subunit: BZG29_04205, BZG29_05580, BZG29_20820; acetolactate synthase I/III small subunit: BZG29_20815.
(7) (S)-2-Aceto-2-hydroxybutanoate <=> (R)-3-Hydroxy-3-methyl-2-oxopentanoate (R05069, EC 1.1.1.86). Catalysed by ketol-acid reductoisomerase: BZG29_20810.
(8) (R)-3-Hydroxy-3-methyl-2-oxopentanoate => (R)-2,3-Dihydroxy-3-methylpentanoate. (R)-2,3-Dihydroxy-3-methylpentanoate + NADP+ <=> (R)-3-Hydroxy-3-methyl-2-oxopentanoate + NADPH + H+ (R05068, EC 1.1.1.86). Catalysed by ketol-acid reductoisomerase: BZG29_20810.
(9) (R)-2,3-Dihydroxy-3-methylpentanoate => (S)-3-Methyl-2-oxopentanoic acid. (R)-2,3-Dihydroxy-3-methylpentanoate <=> (S)-3-Methyl-2-oxopentanoic acid + H2O (R05070, EC 4.2.1.9). Catalysed by dihydroxy-acid dehydratase: BZG29_23615.
(10) (S)-3-Methyl-2-oxopentanoic acid <=> L-Isoleucine. L-Isoleucine + 2-Oxoglutarate <=> (S)-3-Methyl-2-oxopentanoic acid + L-Glutamate (R02199, EC 2.6.1.42). Catalysed by branched-chain amino acid aminotransferase: BZG29_12210.

## Reaction sequence 2
(1) Oxaloacetate + Acetyl-CoA => Citrate. Citrate + CoA <=> Acetyl-CoA + H2O + Oxaloacetate (R00351, EC 2.3.3.1, 2.3.3.5). Catalysed by citrate synthase: BZG29_15210, BZG29_21395; 2-methylcitrate synthase: BZG29_18605.
(2) Citrate => Isocitrate. Citrate <=> cis-Aconitate + H2O (R01325, EC 4.2.1.3). Catalysed by aconitate hydratase: BZG29_21445. Then: Isocitrate <=> cis-Aconitate + H2O (R01900, EC 4.2.1.3). Catalysed by aconitate hydratase: BZG29_21445. Alternatively: Citrate <=> Isocitrate (R01324, EC 4.2.1.3). Catalysed by aconitate hydratase: BZG29_21445.
(3) Isocitrate => 2-Oxoglutarate. Isocitrate + NADP+ <=> Oxalosuccinate + NADPH + H+ (R01899, EC 1.1.1.42). Catalysed by isocitrate dehydrogenase: BZG29_08330, BZG29_16930. Then: Oxalosuccinate <=> 2-Oxoglutarate + CO2 (R00268, EC 1.1.1.42). Catalysed by isocitrate dehydrogenase: BZG29_08330, BZG29_16930. Alternatively: Isocitrate + NADP+ <=> 2-Oxoglutarate + CO2 + NADPH + H+ (R00267, EC 1.1.1.42). Catalysed by isocitrate dehydrogenase: BZG29_08330, BZG29_16930.

## Reaction sequence 3
(1) 3-Methyl-2-oxobutanoic acid + Acetyl-CoA => alpha-Isopropylmalate. alpha-Isopropylmalate + CoA <=> Acetyl-CoA + 3-Methyl-2-oxobutanoic acid + H2O (R01213, EC 2.3.3.13). Catalysed by 2-isopropylmalate synthase: BZG29_12000, BZG29_20780.
(2) alpha-Isopropylmalate => (2R,3S)-3-Isopropylmalate. alpha-Isopropylmalate <=> 2-Isopropylmaleate + H2O (R03968, EC 4.2.1.33). Catalysed by 3-isopropylmalate/(R)-2-methylmalate dehydratase large subunit: BZG29_21975; 3-isopropylmalate/(R)-2-methylmalate dehydratase small subunit: BZG29_21965. Then: (2R,3S)-3-Isopropylmalate <=> 2-Isopropylmaleate + H2O (R04001, EC 4.2.1.33). Catalysed by 3-isopropylmalate/(R)-2-methylmalate dehydratase large subunit: BZG29_21975; 3-isopropylmalate/(R)-2-methylmalate dehydratase small subunit: BZG29_21965.
(3) (2R,3S)-3-Isopropylmalate => 4-Methyl-2-oxopentanoate. (2R,3S)-3-Isopropylmalate + NAD+ <=> (2S)-2-Isopropyl-3-oxosuccinate + NADH + H+ (R04426, EC 1.1.1.85). Catalysed by 3-isopropylmalate dehydrogenase: BZG29_21960. Then: 4-Methyl-2-oxopentanoate + CO2 <=> (2S)-2-Isopropyl-3-oxosuccinate (R01652). Non-enzymatic.

## Reaction sequence 4 (genes listed for only part of it)
(1) L-Glutamate => N-Acetyl-L-glutamate. Acetyl-CoA + L-Glutamate <=> CoA + N-Acetyl-L-glutamate (R00259, EC 2.3.1.1). Catalysed by glutamate N-acetyltransferase / amino-acid N-acetyltransferase: BZG29_05705; amino-acid N-acetyltransferase: BZG29_22480.
(2) N-Acetyl-L-glutamate => N-Acetyl-L-glutamate 5-phosphate. ATP + N-Acetyl-L-glutamate <=> ADP + N-Acetyl-L-glutamate 5-phosphate (R02649, EC 2.7.2.8). Catalysed by acetylglutamate kinase: BZG29_01770.
(3) N-Acetyl-L-glutamate 5-phosphate => N-Acetyl-L-glutamate 5-semialdehyde. N-Acetyl-L-glutamate 5-semialdehyde + Orthophosphate + NADP+ <=> N-Acetyl-L-glutamate 5-phosphate + NADPH + H+ (R03443, EC 1.2.1.38). Catalysed by N-acetyl-gamma-glutamyl-phosphate reductase: BZG29_04935.
(4) N-Acetyl-L-glutamate 5-semialdehyde => N-Acetylornithine. Reaction R02283. No gene is listed for this step.
(5) N-Acetylornithine => L-Ornithine. N-Acetylornithine + L-Glutamate <=> L-Ornithine + N-Acetyl-L-glutamate (R02282, EC 2.3.1.35). Catalysed by glutamate N-acetyltransferase / amino-acid N-acetyltransferase: BZG29_05705.

## Reaction sequence 5 (genes listed for only part of it)
(1) Pyruvate => (R)-2-Methylmalate. Reaction R07399. No gene is listed for this step.
(2) (R)-2-Methylmalate => 2-Methylmaleate. (R)-2-Methylmalate <=> 2-Methylmaleate + H2O (R03896, EC 4.2.1.35). Catalysed by 3-isopropylmalate/(R)-2-methylmalate dehydratase large subunit: BZG29_21975; 3-isopropylmalate/(R)-2-methylmalate dehydratase small subunit: BZG29_21965.
(3) 2-Methylmaleate => D-erythro-3-Methylmalate. 2-Methylmaleate + H2O <=> D-erythro-3-Methylmalate (R03898, EC 4.2.1.35). Catalysed by 3-isopropylmalate/(R)-2-methylmalate dehydratase large subunit: BZG29_21975; 3-isopropylmalate/(R)-2-methylmalate dehydratase small subunit: BZG29_21965.
(4) D-erythro-3-Methylmalate => 2-Oxobutanoate. 2-Oxobutanoate + CO2 + NADH + H+ <=> D-erythro-3-Methylmalate + NAD+ (R00994, EC 1.1.1.85). Catalysed by 3-isopropylmalate dehydrogenase: BZG29_21960.

## Further reactions
* L-Aspartate => 4-Phospho-L-aspartate. ATP + L-Aspartate <=> ADP + 4-Phospho-L-aspartate (R00480, EC 2.7.2.4). Catalysed by aspartate kinase: BZG29_10985.
* 4-Phospho-L-aspartate => L-Aspartate 4-semialdehyde. L-Aspartate 4-semialdehyde + Orthophosphate + NADP+ <=> 4-Phospho-L-aspartate + NADPH + H+ (R02291, EC 1.2.1.11). Catalysed by aspartate-semialdehyde dehydrogenase: BZG29_21955.
* 2-Oxoglutarate <=> L-Glutamate. L-Alanine + 2-Oxoglutarate <=> Pyruvate + L-Glutamate (R00258, EC 2.6.1.2). Catalysed by alanine-synthesizing transaminase: BZG29_21745.
* 2-Oxoglutarate => Succinyl-CoA. 2-Oxoglutarate + CoA + NAD+ <=> Succinyl-CoA + CO2 + NADH + H+ (R08549, EC 1.2.1.105). Catalysed by 2-oxoglutarate dehydrogenase E1 component: BZG29_21380; dihydrolipoyl dehydrogenase: BZG29_00465, BZG29_21365, BZG29_23560; 2-oxoglutarate dehydrogenase E2 component (dihydrolipoamide succinyltransferase): BZG29_21375.
* 2-Oxoadipate => Glutaryl-CoA. 2-Oxoadipate + CoA + NAD+ <=> Glutaryl-CoA + CO2 + NADH + H+ (R01933, EC 1.2.1.-). Catalysed by dihydrolipoyl dehydrogenase: BZG29_00465, BZG29_21365, BZG29_23560; 2-oxoglutarate dehydrogenase E2 component (dihydrolipoamide succinyltransferase): BZG29_21375.
* 2-Oxoadipate <=> L-2-Aminoadipate. L-2-Aminoadipate + 2-Oxoglutarate <=> 2-Oxoadipate + L-Glutamate (R01939, EC 2.6.1.39). Catalysed by 2-aminoadipate transaminase: BZG29_10280.
* Pyruvate => Acetyl-CoA. Pyruvate + CoA + NAD+ <=> Acetyl-CoA + CO2 + NADH + H+ (R00209, EC 1.2.1.104). Catalysed by pyruvate dehydrogenase E1 component: BZG29_23570; dihydrolipoyl dehydrogenase: BZG29_00465, BZG29_21365, BZG29_23560; pyruvate dehydrogenase E2 component (dihydrolipoyllysine-residue acetyltransferase): BZG29_23565.
* 3-Methyl-2-oxobutanoic acid => 2-Methylpropanoyl-CoA. 3-Methyl-2-oxobutanoic acid + CoA + NAD+ <=> 2-Methylpropanoyl-CoA + CO2 + NADH + H+ (R01210, EC 1.2.1.25). Catalysed by dihydrolipoyl dehydrogenase: BZG29_00465, BZG29_21365, BZG29_23560.
* 2-Oxobutanoate <=> (S)-2-Aminobutanoate. (S)-2-Aminobutanoate + 2-Oxoglutarate <=> 2-Oxobutanoate + L-Glutamate (R10991, EC 2.6.1.42). Catalysed by branched-chain amino acid aminotransferase: BZG29_12210.
* (S)-3-Methyl-2-oxopentanoic acid => (S)-2-Methylbutanoyl-CoA. (S)-3-Methyl-2-oxopentanoic acid + CoA + NAD+ <=> (S)-2-Methylbutanoyl-CoA + CO2 + NADH + H+ (R03171, EC 1.2.1.25). Catalysed by dihydrolipoyl dehydrogenase: BZG29_00465, BZG29_21365, BZG29_23560.
* alpha-Isopropylmalate => (2R,3S)-3-Isopropylmalate. (2R,3S)-3-Isopropylmalate <=> alpha-Isopropylmalate (R10170, EC 4.2.1.33). Catalysed by 3-isopropylmalate/(R)-2-methylmalate dehydratase large subunit: BZG29_21975; 3-isopropylmalate/(R)-2-methylmalate dehydratase small subunit: BZG29_21965.
* (2R,3S)-3-Isopropylmalate => 4-Methyl-2-oxopentanoate. (2R,3S)-3-Isopropylmalate + NAD+ <=> 4-Methyl-2-oxopentanoate + CO2 + NADH + H+ (R10052, EC 1.1.1.85). Catalysed by 3-isopropylmalate dehydrogenase: BZG29_21960.
* 4-Methyl-2-oxopentanoate <=> L-Leucine. L-Leucine + 2-Oxoglutarate <=> 4-Methyl-2-oxopentanoate + L-Glutamate (R01090, EC 2.6.1.42). Catalysed by branched-chain amino acid aminotransferase: BZG29_12210.
* 4-Methyl-2-oxopentanoate => 3-Methylbutanoyl-CoA. 4-Methyl-2-oxopentanoate + CoA + NAD+ <=> 3-Methylbutanoyl-CoA + CO2 + NADH + H+ (R01651, EC 1.2.1.25). Catalysed by dihydrolipoyl dehydrogenase: BZG29_00465, BZG29_21365, BZG29_23560.
* L-Alanine <=> Pyruvate. L-Alanine + Glyoxylate <=> Pyruvate + Glycine (R00369, EC 2.6.1.-). Catalysed by 2-aminoadipate transaminase: BZG29_10280.
* 2-(2'-Methylthio)ethylmalic acid <=> 3-(2'-Methylthio)ethylmalic acid (R08620, EC 4.2.1.170). Catalysed by 3-isopropylmalate/(R)-2-methylmalate dehydratase large subunit: BZG29_21975.
* Links 2-Oxo-5-methylthiopentanoic acid and Homomethionine. 2-Oxo-5-methylthiopentanoic acid + L-Amino acid <=> Homomethionine + 2-Oxo acid (R08622, EC 2.6.1.-). Catalysed by branched-chain amino acid aminotransferase: BZG29_12210.
* 2-(3'-Methylthio)propylmalic acid <=> 3-(3'-Methylthio)propylmalic acid (R08624, EC 4.2.1.170). Catalysed by 3-isopropylmalate/(R)-2-methylmalate dehydratase large subunit: BZG29_21975.
* Links 2-Oxo-6-methylthiohexanoic acid and Dihomomethionine. 2-Oxo-6-methylthiohexanoic acid + L-Amino acid <=> Dihomomethionine + 2-Oxo acid (R08626, EC 2.6.1.-). Catalysed by branched-chain amino acid aminotransferase: BZG29_12210.
* 2-(4'-Methylthio)butylmalic acid <=> 3-(4'-Methylthio)butylmalic acid (R08628, EC 4.2.1.170). Catalysed by 3-isopropylmalate/(R)-2-methylmalate dehydratase large subunit: BZG29_21975.
* 2-(5'-Methylthio)pentylmalic acid <=> 3-(5'-Methylthio)pentylmalic acid (R08634, EC 4.2.1.170). Catalysed by 3-isopropylmalate/(R)-2-methylmalate dehydratase large subunit: BZG29_21975.
* 2-(6'-Methylthio)hexylmalic acid <=> 3-(6'-Methylthio)hexylmalic acid (R08641, EC 4.2.1.170). Catalysed by 3-isopropylmalate/(R)-2-methylmalate dehydratase large subunit: BZG29_21975.
* 2-(7'-Methylthio)heptylmalic acid <=> 3-(7'-Methylthio)heptylmalic acid (R08645, EC 4.2.1.170). Catalysed by 3-isopropylmalate/(R)-2-methylmalate dehydratase large subunit: BZG29_21975.

This pathway is 2-Oxocarboxylic acid metabolism - Janthinobacterium sp. LM6.
KEGG pathway jal01210
Class: Pathway map

## Modules complete in this genome
* Valine/isoleucine biosynthesis, pyruvate => valine / 2-oxobutanoate => isoleucine (M00019)
* Citrate cycle, first carbon oxidation, oxaloacetate => 2-oxoglutarate (M00010)
* Citrate cycle, second carbon oxidation, 2-oxoglutarate => oxaloacetate (M00011)
* Leucine biosynthesis, 2-oxoisovalerate => 2-oxoisocaproate (M00432)
* Pyruvate oxidation, pyruvate => acetyl-CoA (M00307)
